phytate degradation I in an organism or community that the file does not name
Subsystem of Andres (Talon-Jost/SynCom), a genome-scale metabolic model of an organism or community that the file does not name. It holds 9 reactions and 6 genes.

1. 1D-myo-Inositol 1-phosphate phosphohydrolase (rxn00881_c0), EC 3.1.3.25
   H2O + Inositol 1-phosphate => Phosphate + L-Inositol  (cytosol)
   Genes: gnl_DSMZ_unitig_0_quiver_consensus_5739078_5739893
   KEGG R01185; MetaNetX MNXR101570

2. 1D-myo-Inositol 4-phosphate phosphohydrolase (rxn00882_c0), EC 3.1.3.25
   H2O + Inositol 4-phosphate => Phosphate + L-Inositol  (cytosol)
   Genes: gnl_DSMZ_unitig_0_quiver_consensus_5739078_5739893
   KEGG R01186; MetaNetX MNXR101579

3. 1D-myo-Inositol 3-phosphate phosphohydrolase (rxn00883_c0), EC 3.1.3.25
   H2O + Inositol 3-phosphate => Phosphate + L-Inositol  (cytosol)
   Genes: gnl_DSMZ_unitig_0_quiver_consensus_5739078_5739893
   KEGG R01187; MetaNetX MNXR101574

4. myo-inositol-hexakisphosphate 4-phosphohydrolase (rxn02418_c0), EC 3.1.3.62, 3.1.3.26
   H2O + Phytate => Phosphate + H+ + Inositol 1,2,3,5,6-pentakisphosphate  (cytosol)
   Genes: gnl_DSMZ_unitig_0_quiver_consensus_1016060_1014549 or gnl_DSMZ_unitig_0_quiver_consensus_1019350_1017803 or gnl_DSMZ_unitig_0_quiver_consensus_1021252_1019708 or gnl_DSMZ_unitig_0_quiver_consensus_6861189_6862697 or gnl_DSMZ_unitig_0_quiver_consensus_904670_906076
   KEGG R03372; MetaNetX MNXR101581

5. myo-inositol-phosphate phosphohydrolase (rxn07243_c0), EC 3.1.3.25
   H2O + myo-Inositol phosphate => Phosphate + L-Inositol  (cytosol)
   Genes: gnl_DSMZ_unitig_0_quiver_consensus_5739078_5739893
   KEGG R07343; MetaNetX MNXR111006

6. RXN-10953 (rxn21253_c0), EC 3.1.3.25
   H2O + L-myo-Inositol 5-phosphate => Phosphate + H+ + L-Inositol  (cytosol)
   Genes: gnl_DSMZ_unitig_0_quiver_consensus_5739078_5739893

7. RXN-10949 (rxn21254_c0), EC 3.1.3.25
   H2O + (1R,2R,3R,4R,5R,6S)-2,3,4,5,6-pentahydroxycyclohexyl phosphate => Phosphate + L-Inositol  (cytosol)
   Genes: gnl_DSMZ_unitig_0_quiver_consensus_5739078_5739893

8. myo-inositol-hexakisphosphate 4-phosphohydrolase (rxn33653_c0), EC 3.1.3.62, 3.1.3.26
   H2O + Phytate => Phosphate + 6 H+ + (1R,2R,3S,4R,5S,6S)-6-hydroxycyclohexane-1,2,3,4,5-pentayl pentakis(phosphate)  (cytosol)
   Genes: gnl_DSMZ_unitig_0_quiver_consensus_1016060_1014549 or gnl_DSMZ_unitig_0_quiver_consensus_1019350_1017803 or gnl_DSMZ_unitig_0_quiver_consensus_1021252_1019708 or gnl_DSMZ_unitig_0_quiver_consensus_6861189_6862697 or gnl_DSMZ_unitig_0_quiver_consensus_904670_906076

9. myo-Inositol Synthesis (rxn33927_c0), EC 3.1.3.25
   H2O + D-glucose-6-phosphate => Phosphate + L-Inositol  (cytosol)
   Genes: gnl_DSMZ_unitig_0_quiver_consensus_5739078_5739893